Phenylalanine metabolism in Streptococcus pneumoniae GA47522
Subsystem of AGORA2 Streptococcus pneumoniae GA47522, a genome-scale metabolic model of Streptococcus pneumoniae GA47522, version 2.01. It holds 11 reactions and 12 genes.

- D-Erythrose 4-phosphate + H2O + Phosphoenolpyruvate -> 2-Dehydro-3-deoxy-D-arabino-heptonate 7-phosphate + phosphate in the cytosol. 3-deoxy-D-arabino-heptulosonate 7-phosphate synthetase (EC 4.1.2.15), encoded by unknown genes and (CN63_RS10860 or CN63_RS10855). MetaNetX MNXR1486.
- 2-Dehydro-3-deoxy-D-arabino-heptonate 7-phosphate -> 3-Dehydroquinate + phosphate in the cytosol. 3-dehydroquinate synthase (EC 4.2.3.4), encoded by CN63_RS09325. MetaNetX MNXR1594.
- 3-Dehydroquinate -> 3-Dehydroshikimate + H2O in the cytosol. 3-dehydroquinate dehydratase, irreversible (EC 4.2.1.10), encoded by CN63_RS09335. MetaNetX MNXR55233.
- 3-Dehydroshikimate + H+ + NADPH <-> NADP+ + Shikimate in the cytosol. shikimate dehydrogenase (EC 1.1.1.25), encoded by CN63_RS09330. MetaNetX MNXR55917.
- ATP + Shikimate -> ADP + H+ + Shikimate 5-phosphate in the cytosol. shikimate kinase (EC 2.7.1.71), encoded by 760840.3.1287_1.peg. MetaNetX MNXR4842.
- Phosphoenolpyruvate + Shikimate 5-phosphate <-> 5-O-(1-Carboxyvinyl)-3-phosphoshikimate + phosphate in the cytosol. 3-phosphoshikimate 1-carboxyvinyltransferase (EC 2.5.1.19), encoded by 760840.3.1288.peg. MetaNetX MNXR4464.
- 5-O-(1-Carboxyvinyl)-3-phosphoshikimate -> chorismate + phosphate in the cytosol. chorismate synthase (EC 4.2.3.5), encoded by 760840.3.1291_9.peg. MetaNetX MNXR1160.
- chorismate -> Prephenate in the cytosol. chorismate mutase (EC 5.4.99.5), encoded by 760840.3.997_10.peg. MetaNetX MNXR1159.
- L-Arogenate + Oxaloacetate <-> L-aspartate + Prephenate in the cytosol. L-arogenate:2-oxoglutarate aminotransferase (EC 2.6.1.57), encoded by 760840.3.1460_21.peg or 760840.3.36_18.peg. MetaNetX MNXR8691.
- H+ + Prephenate -> CO2 + H2O + keto-phenylpyruvate in the cytosol. prephenate dehydratase (EC 4.2.1.51), encoded by 760840.3.1286_13.peg. MetaNetX MNXR4404.
- 2-Oxoglutarate + L-phenylalanine <-> L-glutamate + keto-phenylpyruvate in the cytosol. Phenylalanine Transaminase (EC 2.6.1.1, 2.6.1.42, 2.6.1.5, 2.6.1.57, 2.6.1.58, 2.6.1.9), encoded by 760840.3.1460_21.peg or 760840.3.36_18.peg. Rhea 25155; KEGG R00694; MetaNetX MNXR102631.